Nicotinate and nicotinamide metabolism in Bacteroides sp. An19 & An51A & An269 & An279 & CAG:702 (metagenomic species pangenome msp_0349)
Subsystem of Gut microbiome atlas model msp_0349, a genome-scale metabolic model of Bacteroides sp. An19 & An51A & An269 & An279 & CAG:702 (metagenomic species pangenome msp_0349). It holds 15 reactions.
The model file names no subsystems; reactions are grouped by the subsystem or pathway that their identifiers have in BiGG, VMH, KEGG or MetaCyc, so a group may be only a fragment of its pathway.

- H2O + NAD => AMP + Nicotinamide ribonucleotide in the cytosol. NAD+ phosphohydrolase (EC 3.6.1.22, 3.6.1.9), no gene assigned.
- ATP + Nicotinamide ribonucleotide <=> NAD + PPi in the cytosol. ATP:nicotinamide-nucleotide adenylyltransferase (EC 2.7.7.1, 2.7.7.18), no gene assigned.
- H2O + Nicotinamide ribonucleotide => NH3 + Nicotinate ribonucleotide in the cytosol. Nicotinamide-D-ribonucleotide amidohydrolase (EC 3.5.1.42), no gene assigned.
- PPi + Nicotinate ribonucleotide <=> H+ + PRPP + Niacin in the cytosol. Nicotinate D-ribonucleotide:pyrophosphate phosphoribosyltransferase (EC 2.4.2.11), no gene assigned.
- CO2 + PPi + Nicotinate ribonucleotide <=> 2 H+ + PRPP + Quinolinate in the cytosol. Nicotinate-nucleotide:pyrophosphate phosphoribosyltransferase (EC 2.4.2.19), no gene assigned.
- Phosphate + Nicotinate D-ribonucleoside <=> Niacin + Ribose 1-phosphate in the cytosol. Nicotinate D-ribonucleoside:orthophosphate ribosyltransferase (EC 2.4.2.1), no gene assigned.
- Phosphate + N-Ribosylnicotinamide <=> Nicotinamide + Ribose 1-phosphate in the cytosol. N-Ribosylnicotinamide:orthophosphate ribosyltransferase (EC 2.4.2.1), no gene assigned.
- ATP + Nicotinate ribonucleotide <=> PPi + Deamido-NAD in the cytosol. ATP:nicotinamide-nucleotide adenylyltransferase (EC 2.7.7.1, 2.7.7.18), no gene assigned.
- H2O + ATP + L-Glutamine + Deamido-NAD => NAD + PPi + AMP + L-Glutamate in the cytosol. Deamido-NAD+:L-glutamine amido-ligase (AMP-forming) (EC 6.3.5.1), no gene assigned.
- H2O + Deamido-NAD => AMP + Nicotinate ribonucleotide in the cytosol. Deamino-NAD+ nucleotidohydrolase (EC 3.6.1.9, 3.6.1.22), no gene assigned.
- H2O + Nicotinate ribonucleotide => Phosphate + H+ + Nicotinate D-ribonucleoside in the cytosol. Nicotinate D-ribonucleotide phosphohydrolase (EC 3.1.3.5), no gene assigned.
- H2O + Nicotinamide ribonucleotide => Phosphate + H+ + N-Ribosylnicotinamide in the cytosol. Nicotinamide ribonucleotide phosphohydrolase (EC 3.1.3.5), no gene assigned.
- ATP + NAD => NADP + ADP in the cytosol. ATP:NAD+ 2'-phosphotransferase (EC 2.7.1.23), no gene assigned.
- O2 + L-Aspartate => H2O2 + H+ + Iminoaspartate in the cytosol. L-aspartate oxidase (EC 1.4.3.16), no gene assigned.
- Glycerone-phosphate + Iminoaspartate => 2 H2O + Phosphate + H+ + Quinolinate in the cytosol. quinolinate synthase (EC 2.5.1.72), no gene assigned.